# Protein export - Streptococcus pyogenes M1 476 (serotype M1)
KEGG pathway spym03060
Organism: Streptococcus pyogenes M1 476 (serotype M1) (Prokaryotes > Bacteria > Bacilli > Streptococcus)
Derived from the reference map by orthology, which does not show that the pathway is active here.
Only part of this genome's gene assignments is listed here.
Class: Genetic Information Processing > Folding, sorting and degradation

The protein export is the active transport of proteins from the cytoplasm to the exterior of the cell, or to the periplasmic compartment in Gram-negative bacteria. The sec dependent pathway is the general protein export system that transports newly synthesized proteins into or across the cell membrane. The translocation channel is formed from a conserved trimeric membrane protein complex, called the Sec61/SecY complex. The twin-arginine translocation (Tat) pathway is another protein transport system that transports folded proteins in bacteria, archaea, and chloroplasts. Many Tat systems comprise three functionally different membrane proteins, TatA, TatB, and TatC, but TatA and TatE seem to have overlapping functions, with TatA having by far the more important role.

Genes
secA (M1GAS476_1613): preprotein translocase subunit [K03070; EC 7.4.2.8]
secY (M1GAS476_0088): preprotein translocase subunit SecY [K03076]
M1GAS476_0144: signal peptidase I [K03100; EC 3.4.21.89]
sipC (M1GAS476_1042): signal peptidase I [K03100; EC 3.4.21.89]
sp (M1GAS476_1643): signal peptidase I [K03100; EC 3.4.21.89]
lsp (M1GAS476_0696): lipoprotein signal peptidase [K03101; EC 3.4.23.36]
ffh (M1GAS476_0970): signal recognition particle subunit [K03106; EC 3.6.5.4]
ftsY (M1GAS476_0531): fused signal recognition particle receptor [K03110]
yajC (M1GAS476_0258): preprotein translocase subunit YajC [K03210]
